Fatty acid biosynthesis in Bacteroidales bacterium H2 / [Prevotella] sp. CAG:251 (metagenomic species pangenome msp_0611)
Subsystem of Gut microbiome atlas model msp_0611, a genome-scale metabolic model of Bacteroidales bacterium H2 / [Prevotella] sp. CAG:251 (metagenomic species pangenome msp_0611). It holds 29 reactions.
The model file names no subsystems; reactions are grouped by the subsystem or pathway that their identifiers have in BiGG, VMH, KEGG or MetaCyc, so a group may be only a fragment of its pathway.

reaction | equation | compartment | EC | gene rule | PMID
Acetyl-CoA:carbon-dioxide ligase (ADP-forming) | ATP + Acetyl-CoA + H2CO3 <=> ADP + Phosphate + H+ + Malonyl-CoA | cytosol | 6.4.1.2 | - | -
malonyl-ACP:[acyl-carrier-protein] transferase | Malonyl-CoA + ACP <=> CoA + Malonyl-acyl-carrierprotein- | cytosol | 2.3.1.0, 2.3.1.39, 2.3.1.85, 2.3.1.86 | - | -
Octanoyl-[acyl-carrier protein]:malonyl-[acyl-carrier-protein] | H+ + Octanoyl-ACP + Malonyl-acyl-carrierprotein- => CO2 + 3-oxodecanoyl-acp + ACP | cytosol | 2.3.1.41, 2.3.1.85, 2.3.1.86, 2.3.1.179, 2.3.1.180 | - | -
(3R)-3-Hydroxydecanoyl-[acyl-carrier-protein]:NADP+ oxidoreductase | NADPH + H+ + 3-oxodecanoyl-acp => NADP + (R)-3-Hydroxydecanoyl-[acyl-carrier protein] | cytosol | 1.1.1.100, 2.3.1.85, 2.3.1.86 | - | -
(3R)-3-Hydroxybutanoyl-[acyl-carrier-protein] hydro-lyase | (R)-3-Hydroxydecanoyl-[acyl-carrier protein] <=> H2O + (2E)-Decenoyl-[acp] | cytosol | 2.3.1.85, 2.3.1.86, 4.2.1.58, 4.2.1.60, 4.2.1.61 | - | -
Tetradecanoyl-[acyl-carrier protein]:malonyl-[acyl-carrier-protein] | H+ + Myristoyl-ACP + Malonyl-acyl-carrierprotein- => CO2 + 3-oxohexadecanoyl-acp + ACP | cytosol | 2.3.1.41, 2.3.1.85, 2.3.1.86, 2.3.1.179, 2.3.1.180 | - | -
(3R)-3-Hydroxypalmitoyl-[acyl-carrier-protein]:NADP+ oxidoreductase | NADPH + H+ + 3-oxohexadecanoyl-acp => NADP + R-3-hydroxypalmitoyl-acyl-carrierprotein- | cytosol | 1.1.1.100, 2.3.1.85, 2.3.1.86 | - | -
(3R)-3-Hydroxypalmitoyl-[acyl-carrier-protein] hydro-lyase | R-3-hydroxypalmitoyl-acyl-carrierprotein- <=> H2O + (2E)-Hexadecenoyl-[acp] | cytosol | 2.3.1.85, 2.3.1.86, 4.2.1.61 | - | -
dodecanoyl-[acyl-carrier-protein]:malonyl-[acyl-carrier-protein] | H+ + Dodecanoyl-ACP + Malonyl-acyl-carrierprotein- => CO2 + 3-oxotetradecanoyl-acp + ACP | cytosol | 2.3.1.41, 2.3.1.85, 2.3.1.86, 2.3.1.179, 2.3.1.180 | - | -
(3R)-3-Hydroxytetradecanoyl-[acyl-carrier-protein]:NADP+ | NADPH + H+ + 3-oxotetradecanoyl-acp => NADP + HMA | cytosol | 1.1.1.100, 2.3.1.85, 2.3.1.86 | - | -
(3R)-3-Hydroxypalmitoyl-[acyl-carrier-protein] hydro-lyase | HMA <=> H2O + (2E)-Tetradecenoyl-[acp] | cytosol | 2.3.1.85, 2.3.1.86, 4.2.1.61 | - | -
butyryl-[acyl-carrier protein]:malonyl-[acyl-carrier-protein] | H+ + Butyryl-ACP + Malonyl-acyl-carrierprotein- => CO2 + 3-Oxohexanoyl-[acp] + ACP | cytosol | 2.3.1.41, 2.3.1.85, 2.3.1.86, 2.3.1.179, 2.3.1.180 | - | -
(3R)-3-Hydroxyhexanoyl-[acyl-carrier-protein]:NADP+ oxidoreductase | NADPH + H+ + 3-Oxohexanoyl-[acp] => NADP + D-3-Hydroxyhexanoyl-[acp] | cytosol | 1.1.1.100, 2.3.1.85, 2.3.1.86 | - | -
(3R)-3-Hydroxybutanoyl-[acyl-carrier-protein] hydro-lyase | D-3-Hydroxyhexanoyl-[acp] <=> H2O + (2E)-Hexenoyl-[acp] | cytosol | 2.3.1.85, 2.3.1.86, 4.2.1.58 | - | -
Acyl-[acyl-carrier-protein]:malonyl-[acyl-carrier-protein] | H+ + Malonyl-acyl-carrierprotein- + Acetyl-ACP => CO2 + Acetoacetyl-ACP + ACP | cytosol | 2.3.1.41, 2.3.1.85, 2.3.1.86, 2.3.1.179, 2.3.1.180 | - | -
(3R)-3-Hydroxybutanoyl-[acyl-carrier protein]:NADP+ oxidoreductase | NADP + (R)-3-Hydroxybutanoyl-[acyl-carrier protein] <=> NADPH + H+ + Acetoacetyl-ACP | cytosol | 1.1.1.100, 2.3.1.85, 2.3.1.86 | - | -
Decanoyl-[acyl-carrier protein]:malonyl-[acyl-carrier-protein] | H+ + Decanoyl-ACP + Malonyl-acyl-carrierprotein- => CO2 + 3-oxododecanoyl-acp + ACP | cytosol | 2.3.1.41, 2.3.1.85, 2.3.1.86, 2.3.1.179, 2.3.1.180 | - | -
(3R)-3-Hydroxydodecanoyl-[acyl-carrier-protein]:NADP+ oxidoreductase | NADPH + H+ + 3-oxododecanoyl-acp => NADP + D-3-Hydroxydodecanoyl-[acp] | cytosol | 1.1.1.100, 2.3.1.85, 2.3.1.86 | - | -
(3R)-3-Hydroxybutanoyl-[acyl-carrier-protein] hydro-lyase | D-3-Hydroxydodecanoyl-[acp] <=> H2O + (2E)-Dodecenoyl-[acp] | cytosol | 2.3.1.85, 2.3.1.86, 4.2.1.58, 4.2.1.60, 4.2.1.61 | - | -
hexanoyl-[acyl-carrier protein]:malonyl-[acyl-carrier-protein] | H+ + Hexanoyl-ACP + Malonyl-acyl-carrierprotein- => CO2 + 3-oxooctanoyl-acp + ACP | cytosol | 2.3.1.41, 2.3.1.85, 2.3.1.86, 2.3.1.179, 2.3.1.180 | - | -
(3R)-3-Hydroxyoctanoyl-[acyl-carrier-protein]:NADP+ oxidoreductase | NADPH + H+ + 3-oxooctanoyl-acp => NADP + (R)-3-Hydroxyoctanoyl-[acyl-carrier protein] | cytosol | 1.1.1.100, 2.3.1.85, 2.3.1.86 | - | -
(3R)-3-Hydroxybutanoyl-[acyl-carrier-protein] hydro-lyase | (R)-3-Hydroxyoctanoyl-[acyl-carrier protein] <=> H2O + (2E)-Octenoyl-[acp] | cytosol | 2.3.1.85, 2.3.1.86, 4.2.1.58, 4.2.1.59, 4.2.1.61 | - | -
Palmitate:CoA ligase (AMP-forming) | ATP + CoA + H+ + Palmitate => PPi + AMP + Palmitoyl-CoA | cytosol | 6.2.1.3 | - | -
(3R)-3-Hydroxybutanoyl-[acyl-carrier-protein] hydro-lyase | (R)-3-Hydroxybutanoyl-[acyl-carrier protein] <=> H2O + But-2-enoyl-[acyl-carrier protein] | cytosol | 4.2.1.58 | - | -
Dodecanoyl-[acyl-carrier-protein] hydrolase | H2O + Dodecanoyl-ACP => H+ + ddca + ACP | cytosol | 3.1.2.21, 3.1.2.14 | - | -
3oxoacyl-acp reductase (c18:0) | NADPH + H+ + 3-Oxostearoyl-[acp] => NADP + 3-Hydroxystearoyl-[acp] | cytosol | 1.1.1.100 | - | -
3hydroxyacyl-acp dehydratase (c18:0) | H2O + (2E)-Octadecenoyl-[acp] => 3-Hydroxystearoyl-[acp] | cytosol | 4.2.1.- | - | -
fatty-acyl-ACP hydrolase | H2O + Decanoyl-ACP => H+ + Decanoate + ACP | cytosol | 3.1.2.14, 3.1.2.- | - | -
fatty-acyl-ACP hydrolase | H2O + Octanoyl-ACP => H+ + octanoate + ACP | cytosol | 3.1.2.14, 3.1.2.- | - | -